One subsystem of AGORA2 Salmonella enterica subsp enterica serovar Agona str 30 H 04, a genome-scale metabolic model of Salmonella enterica subsp enterica serovar Agona str 30 H 04, version 2.01: 434 reactions (part 2 of 2).

215. Gly-Cys diffusion extracellular to periplasm
   Gly-Cys [extracellular space] ⇌ Gly-Cys [periplasm]

216. Gly-Cys ABC transporter, periplasmatic
   ATP [cytosol] + Gly-Cys [periplasm] + H2O [cytosol] → ADP [cytosol] + Gly-Cys [cytosol] + H+ [cytosol] + phosphate [cytosol]

217. Glycerol diffusion extracellular to periplasm
   Glycerol [extracellular space] ⇌ Glycerol [periplasm]

218. Glycerol Transport via Channel, periplasmatic
   Glycerol [cytosol] ⇌ Glycerol [periplasm]

219. Glycyl-L-glutamine diffusion extracellular to periplasm
   Glycyl-L-glutamine [extracellular space] ⇌ Glycyl-L-glutamine [periplasm]

220. Glycyl-L-glutamine transport via ABC system, periplasmatic
   ATP [cytosol] + Glycyl-L-glutamine [periplasm] + H2O [cytosol] → ADP [cytosol] + Glycyl-L-glutamine [cytosol] + H+ [cytosol] + phosphate [cytosol]

221. Glycyl-L-glutamate diffusion extracellular to periplasm
   Glycyl-L-glutamate [extracellular space] ⇌ Glycyl-L-glutamate [periplasm]

222. Glycyl-L-glutamate transport via ABC system, periplasmatic
   ATP [cytosol] + Glycyl-L-glutamate [periplasm] + H2O [cytosol] → ADP [cytosol] + Glycyl-L-glutamate [cytosol] + H+ [cytosol] + phosphate [cytosol]

223. Glycylleucine diffusion extracellular to periplasm
   Glycylleucine [extracellular space] ⇌ Glycylleucine [periplasm]

224. Transport of Glycylleucine by the Apical Pept1 Amino Acid Transporters, periplasmatic
   Glycylleucine [periplasm] + H+ [periplasm] → Glycylleucine [cytosol] + H+ [cytosol]

225. Glycyl-L-methionine diffusion extracellular to periplasm
   Glycyl-L-methionine [extracellular space] ⇌ Glycyl-L-methionine [periplasm]

226. Glycyl-L-methionine transport via ABC system, periplasmatic
   ATP [cytosol] + Glycyl-L-methionine [periplasm] + H2O [cytosol] → ADP [cytosol] + Glycyl-L-methionine [cytosol] + H+ [cytosol] + phosphate [cytosol]

227. Glycylphenylalanine diffusion extracellular to periplasm
   Glycylphenylalanine [extracellular space] ⇌ Glycylphenylalanine [periplasm]

228. Glycyl-L-phenylalanine transport via ABC system, periplasmatic
   ATP [cytosol] + Glycylphenylalanine [periplasm] + H2O [cytosol] → ADP [cytosol] + Glycylphenylalanine [cytosol] + H+ [cytosol] + phosphate [cytosol]

229. Glycylproline diffusion extracellular to periplasm
   Glycylproline [extracellular space] ⇌ Glycylproline [periplasm]

230. Glycyl-L-proline transport via ABC system, periplasmatic
   ATP [cytosol] + Glycylproline [periplasm] + H2O [cytosol] → ADP [cytosol] + Glycylproline [cytosol] + H+ [cytosol] + phosphate [cytosol]

231. Glycyl-L-tyrosine diffusion extracellular to periplasm
   Glycyl-L-tyrosine [extracellular space] ⇌ Glycyl-L-tyrosine [periplasm]

232. Glycyl-L-tyrosine transport via ABC system, periplasmatic
   ATP [cytosol] + Glycyl-L-tyrosine [periplasm] + H2O [cytosol] → ADP [cytosol] + Glycyl-L-tyrosine [cytosol] + H+ [cytosol] + phosphate [cytosol]

233. Glycine diffusion extracellular to periplasm
   Glycine [extracellular space] ⇌ Glycine [periplasm]

234. Glycine Reversible Transport via Proton Symport, periplasmatic
   Glycine [periplasm] + H+ [periplasm] ⇌ Glycine [cytosol] + H+ [cytosol]

235. Guanosine diffusion extracellular to periplasm
   Guanosine [extracellular space] ⇌ Guanosine [periplasm]

236. Guanosine Transport in via Proton Symport Reversible, periplasmatic
   Guanosine [periplasm] + H+ [periplasm] ⇌ Guanosine [cytosol] + H+ [cytosol]

237. Water diffusion extracellular to periplasm
   H2O [extracellular space] ⇌ H2O [periplasm]

238. H2O Transport via Diffusion, periplasmatic
   H2O [periplasm] ⇌ H2O [cytosol]

239. Hydrogen sulfide diffusion extracellular to periplasm
   Hydrogen sulfide [extracellular space] ⇌ Hydrogen sulfide [periplasm]

240. h2s transport (diffusion), periplasmatic
   Hydrogen sulfide [periplasm] ⇌ Hydrogen sulfide [cytosol]

241. Hexadecanoate (n-C16:0) diffusion extracellular to periplasm
   Hexadecanoate (n-C16:0) [extracellular space] ⇌ Hexadecanoate (n-C16:0) [periplasm]

242. Hexadecanoate transport via proton symport, periplasmatic
   H+ [periplasm] + Hexadecanoate (n-C16:0) [periplasm] → H+ [cytosol] + Hexadecanoate (n-C16:0) [cytosol]

243. Mercury (Hg+2) ABC transporter, periplasmatic
   ATP [cytosol] + H2O [cytosol] + Hg2+ [cytosol] → ADP [cytosol] + H+ [cytosol] + Hg2+ [periplasm] + phosphate [cytosol]

244. Hg2+ diffusion extracellular to periplasm
   Hg2+ [extracellular space] ⇌ Hg2+ [periplasm]

245. L-histidine diffusion extracellular to periplasm
   L-histidine [extracellular space] ⇌ L-histidine [periplasm]

246. Transport of L-Histidine by Y+ Transporter, periplasmatic
   L-histidine [cytosol] ⇌ L-histidine [periplasm]

247. L-histidine transport via ABC system, periplasmatic, EC 3.6.3.21
   ATP [cytosol] + H2O [cytosol] + L-histidine [periplasm] → ADP [cytosol] + H+ [cytosol] + L-histidine [cytosol] + phosphate [cytosol]

248. L histidine transport in via proton symport, periplasmatic
   H+ [periplasm] + L-histidine [periplasm] → H+ [cytosol] + L-histidine [cytosol]

249. Hypoxanthine diffusion extracellular to periplasm
   Hypoxanthine [extracellular space] ⇌ Hypoxanthine [periplasm]

250. Hypoxanthine transport irreversible, periplasmatic
   Hypoxanthine [periplasm] → Hypoxanthine [cytosol]

251. proton diffusion extracellular to periplasm
   H+ [extracellular space] ⇌ H+ [periplasm]

252. L-Idonate diffusion extracellular to periplasm
   L-Idonate [extracellular space] ⇌ L-Idonate [periplasm]

253. L-idonate transport via proton symport, reversible, periplasmatic, EC 3.6.3
   H+ [periplasm] + L-Idonate [periplasm] ⇌ H+ [cytosol] + L-Idonate [cytosol]

254. L-isoleucine diffusion extracellular to periplasm
   L-isoleucine [extracellular space] ⇌ L-isoleucine [periplasm]

255. L-isoleucine transport via ABC system, periplasmatic
   ATP [cytosol] + H2O [cytosol] + L-isoleucine [periplasm] → ADP [cytosol] + H+ [cytosol] + L-isoleucine [cytosol] + phosphate [cytosol]

256. L-isoleucine reversible transport via proton symport, periplasmatic
   H+ [periplasm] + L-isoleucine [periplasm] ⇌ H+ [cytosol] + L-isoleucine [cytosol]

257. myo-inositol diffusion extracellular to periplasm
   myo-inositol [extracellular space] ⇌ myo-inositol [periplasm]

258. Transport of Inositol via Proton Symport, periplasmatic
   H+ [periplasm] + myo-inositol [periplasm] ⇌ H+ [cytosol] + myo-inositol [cytosol]

259. Inosine diffusion extracellular to periplasm
   Inosine [extracellular space] ⇌ Inosine [periplasm]

260. Inosine Transport in via Proton Symport, Reversible, periplasmatic
   H+ [periplasm] + Inosine [periplasm] ⇌ H+ [cytosol] + Inosine [cytosol]

261. Isoniazid diffusion extracellular to periplasm
   Isoniazid [extracellular space] ⇌ Isoniazid [periplasm]

262. Isoniazid permease, periplasmatic
   Isoniazid [periplasm] ⇌ Isoniazid [cytosol]

263. potassium diffusion extracellular to periplasm
   potassium [extracellular space] ⇌ potassium [periplasm]

264. potassium transport via uniport reversible (facilitated diffusion), periplasmatic
   potassium [periplasm] ⇌ potassium [cytosol]

265. potassium proton antiporter irreversible, periplasmatic
   H+ [periplasm] + potassium [cytosol] → H+ [cytosol] + potassium [periplasm]

266. D-lactate diffusion extracellular to periplasm
   D-lactate [extracellular space] ⇌ D-lactate [periplasm]

267. D-Lactate Transport via Proton Symport, periplasmatic
   H+ [periplasm] + D-lactate [periplasm] ⇌ H+ [cytosol] + D-lactate [cytosol]

268. L-lactate diffusion extracellular to periplasm
   L-lactate [extracellular space] ⇌ L-lactate [periplasm]

269. L-Lactate Reversible Transport via Proton Symport, periplasmatic
   H+ [periplasm] + L-lactate [periplasm] ⇌ H+ [cytosol] + L-lactate [cytosol]

270. L-leucine diffusion extracellular to periplasm
   L-leucine [extracellular space] ⇌ L-leucine [periplasm]

271. L-leucine transport via ABC system, periplasmatic
   ATP [cytosol] + H2O [cytosol] + L-leucine [periplasm] → ADP [cytosol] + H+ [cytosol] + L-leucine [cytosol] + phosphate [cytosol]

272. L-leucine reversible transport via proton symport, periplasmatic
   H+ [periplasm] + L-leucine [periplasm] ⇌ H+ [cytosol] + L-leucine [cytosol]

273. Glycodeoxycholic Acid diffusion extracellular to periplasm
   Glycodeoxycholic Acid [extracellular space] ⇌ Glycodeoxycholic Acid [periplasm]

274. Maltohexaose diffusion extracellular to periplasm
   Maltohexaose [extracellular space] ⇌ Maltohexaose [periplasm]

275. maltohexaose transport via ABC system, periplasmatic
   ATP [cytosol] + H2O [cytosol] + Maltohexaose [periplasm] → ADP [cytosol] + H+ [cytosol] + Maltohexaose [cytosol] + phosphate [cytosol]

276. maltotriose diffusion extracellular to periplasm
   maltotriose [extracellular space] ⇌ maltotriose [periplasm]

277. Maltotriose transport via ABC system, periplasmatic, EC 3.6.3
   ATP [cytosol] + H2O [cytosol] + maltotriose [periplasm] → ADP [cytosol] + H+ [cytosol] + maltotriose [cytosol] + phosphate [cytosol]

278. Maltose diffusion extracellular to periplasm
   Maltose [extracellular space] ⇌ Maltose [periplasm]

279. maltose transport via ABC system, periplasmatic, EC 3.6.3.19
   ATP [cytosol] + H2O [cytosol] + Maltose [periplasm] → ADP [cytosol] + H+ [cytosol] + Maltose [cytosol] + phosphate [cytosol]

280. maltose transport via PEP:Pyr PTS, periplasmatic
   Maltose [periplasm] + Phosphoenolpyruvate [cytosol] → Maltose 6-phosphate [cytosol] + Pyruvate [cytosol]

281. (S)-malate(2-) diffusion extracellular to periplasm
   L-malate [extracellular space] ⇌ L-malate [periplasm]

282. na1[c]/malate symporter, periplasmatic
   L-malate [periplasm] + Sodium [periplasm] ⇌ L-malate [cytosol] + Sodium [cytosol]

283. L-malate reversible transport via proton symport, periplasmatic
   H+ [periplasm] + L-malate [periplasm] ⇌ H+ [cytosol] + L-malate [cytosol]

284. Malate transport via proton symport (2 H), periplasmatic
   2 H+ [periplasm] + L-malate [periplasm] → 2 H+ [cytosol] + L-malate [cytosol]

285. D-Mannose 6-phosphate diffusion extracellular to periplasm
   D-Mannose 6-phosphate [extracellular space] ⇌ D-Mannose 6-phosphate [periplasm]

286. Mannose-6-phosphate transport via phosphate antiport, periplasmatic
   D-Mannose 6-phosphate [periplasm] + 2 phosphate [cytosol] → D-Mannose 6-phosphate [cytosol] + 2 phosphate [periplasm]

287. mannotriose (beta-1,4) diffusion extracellular to periplasm
   mannotriose (beta-1,4) [extracellular space] ⇌ mannotriose (beta-1,4) [periplasm]

288. mannotriose transport via ABC transporter, periplasmatic
   ATP [cytosol] + H2O [cytosol] + mannotriose (beta-1,4) [periplasm] → ADP [cytosol] + H+ [cytosol] + mannotriose (beta-1,4) [cytosol] + phosphate [cytosol]

289. D-Mannose diffusion extracellular to periplasm
   D-Mannose [extracellular space] ⇌ D-Mannose [periplasm]

290. mannose transport via ABC transporter, periplasmatic
   ATP [cytosol] + H2O [cytosol] + D-Mannose [periplasm] → ADP [cytosol] + H+ [cytosol] + D-Mannose [cytosol] + phosphate [cytosol]

291. D-mannose transport via PEP:Pyr PTS, periplasmatic
   D-Mannose [periplasm] + Phosphoenolpyruvate [cytosol] → D-Mannose 6-phosphate [cytosol] + Pyruvate [cytosol]

292. Melibiose diffusion extracellular to periplasm
   Melibiose [extracellular space] ⇌ Melibiose [periplasm]

293. melibiose transport via ABC system (import), periplasmatic
   ATP [cytosol] + H2O [cytosol] + Melibiose [periplasm] → ADP [cytosol] + H+ [cytosol] + Melibiose [cytosol] + phosphate [cytosol]

294. Melibiose transport in via symport, reversible, periplasmatic
   H+ [periplasm] + Melibiose [periplasm] ⇌ H+ [cytosol] + Melibiose [cytosol]

295. methanol diffusion extracellular to periplasm
   methanol [extracellular space] ⇌ methanol [periplasm]

296. Methanol Diffusion, periplasmatic
   methanol [periplasm] ⇌ methanol [cytosol]

297. L-methionyl-L-alanine diffusion extracellular to periplasm
   L-methionyl-L-alanine [extracellular space] ⇌ L-methionyl-L-alanine [periplasm]

298. L-methionyl-L-alanine transport via ABC system, periplasmatic
   ATP [cytosol] + H2O [cytosol] + L-methionyl-L-alanine [periplasm] → ADP [cytosol] + H+ [cytosol] + L-methionyl-L-alanine [cytosol] + phosphate [cytosol]

299. L-methionine-R-sulfoxide diffusion extracellular to periplasm
   L-methionine-R-sulfoxide [extracellular space] ⇌ L-methionine-R-sulfoxide [periplasm]

300. L-methionine R-oxide transport via ABC system, periplasmatic
   ATP [cytosol] + H2O [cytosol] + L-methionine-R-sulfoxide [periplasm] → ADP [cytosol] + H+ [cytosol] + L-methionine-R-sulfoxide [cytosol] + phosphate [cytosol]

301. L-Methionine Sulfoxide diffusion extracellular to periplasm
   L-Methionine Sulfoxide [extracellular space] ⇌ L-Methionine Sulfoxide [periplasm]

302. L-methionine S-oxide transport via ABC system, periplasmatic
   ATP [cytosol] + H2O [cytosol] + L-Methionine Sulfoxide [periplasm] → ADP [cytosol] + H+ [cytosol] + L-Methionine Sulfoxide [cytosol] + phosphate [cytosol]

303. D-Methionine diffusion extracellular to periplasm
   D-Methionine [extracellular space] ⇌ D-Methionine [periplasm]

304. D-methionine transport via ABC system, periplasmatic
   ATP [cytosol] + H2O [cytosol] + D-Methionine [periplasm] → ADP [cytosol] + H+ [cytosol] + D-Methionine [cytosol] + phosphate [cytosol]

305. L-methionine diffusion extracellular to periplasm
   L-methionine [extracellular space] ⇌ L-methionine [periplasm]

306. L-methionine transport via ABC system, periplasmatic
   ATP [cytosol] + H2O [cytosol] + L-methionine [periplasm] → ADP [cytosol] + H+ [cytosol] + L-methionine [cytosol] + phosphate [cytosol]

307. magnesium diffusion extracellular to periplasm
   magnesium [extracellular space] ⇌ magnesium [periplasm]

308. magnesium transport via ABC system, periplasmatic
   ATP [cytosol] + H2O [cytosol] + magnesium [periplasm] → ADP [cytosol] + H+ [cytosol] + magnesium [cytosol] + phosphate [cytosol]

309. magnesium transport in/out via permease (no H+), periplasmatic
   magnesium [cytosol] ⇌ magnesium [periplasm]

310. Menaquinone Secretion/ Uptake (Menaquinone 8), periplasmatic
   Menaquinone 8 [cytosol] ⇌ Menaquinone 8 [periplasm]

311. Menaquinone 8 diffusion extracellular to periplasm
   Menaquinone 8 [extracellular space] ⇌ Menaquinone 8 [periplasm]

312. Mn2+ diffusion extracellular to periplasm
   Mn2+ [extracellular space] ⇌ Mn2+ [periplasm]

313. manganese transport via ABC system, periplasmatic
   ATP [cytosol] + H2O [cytosol] + Mn2+ [periplasm] → ADP [cytosol] + H+ [cytosol] + Mn2+ [cytosol] + phosphate [cytosol]

314. manganese transport in via proton symport, periplasmatic
   H+ [periplasm] + Mn2+ [periplasm] → H+ [cytosol] + Mn2+ [cytosol]

315. D-Mannitol diffusion extracellular to periplasm
   D-Mannitol [extracellular space] ⇌ D-Mannitol [periplasm]

316. mannitol transport via PEP:Pyr PTS, periplasmatic
   D-Mannitol [periplasm] + Phosphoenolpyruvate [cytosol] → D-Mannitol 1-phosphate [cytosol] + Pyruvate [cytosol]

317. Sodium diffusion extracellular to periplasm
   Sodium [extracellular space] ⇌ Sodium [periplasm]

318. sodium transport out via proton antiport, periplasmatic
   H+ [periplasm] + Sodium [cytosol] → H+ [cytosol] + Sodium [periplasm]

319. Nitrosochloramphenicol diffusion extracellular to periplasm
   Nitrosochloramphenicol [extracellular space] ⇌ Nitrosochloramphenicol [periplasm]

320. Transport of Ammonium ion, periplasmatic
   Ammonium [periplasm] ⇌ Ammonium [cytosol]

321. Ammonium diffusion extracellular to periplasm
   Ammonium [extracellular space] ⇌ Ammonium [periplasm]

322. nickel diffusion extracellular to periplasm
   nickel [extracellular space] ⇌ nickel [periplasm]

323. nickel transport via ABC system, periplasmatic
   ATP [cytosol] + H2O [cytosol] + nickel [periplasm] → ADP [cytosol] + H+ [cytosol] + nickel [cytosol] + phosphate [cytosol]

324. NMN diffusion extracellular to periplasm
   NMN [extracellular space] ⇌ NMN [periplasm]

325. NMN permease, periplasmatic
   NMN [periplasm] → NMN [cytosol]

326. Nitrite diffusion extracellular to periplasm
   Nitrite [extracellular space] ⇌ Nitrite [periplasm]

327. nitrite transport in via proton symport, irreversible, periplasmatic
   H+ [periplasm] + Nitrite [periplasm] → H+ [cytosol] + Nitrite [cytosol]

328. nitrate transport in via nitrite antiport, periplasmatic
   Nitrite [cytosol] + Nitrate [periplasm] → Nitrite [periplasm] + Nitrate [cytosol]

329. Nitrate diffusion extracellular to periplasm
   Nitrate [extracellular space] ⇌ Nitrate [periplasm]

330. nitrate transport in via proton symport, periplasmatic
   H+ [periplasm] + Nitrate [periplasm] → H+ [cytosol] + Nitrate [cytosol]

331. Nitrazepam, Benzalin, Neozepam diffusion extracellular to periplasm
   Nitrazepam, Benzalin, Neozepam [extracellular space] ⇌ Nitrazepam, Benzalin, Neozepam [periplasm]

332. O2 transport in via diffusion, periplasmatic
   O2 [periplasm] → O2 [cytosol]

333. O2 diffusion extracellular to periplasm
   O2 [extracellular space] ⇌ O2 [periplasm]

334. Oxaloacetate diffusion extracellular to periplasm, EC 5.3.2.2
   Oxaloacetate [extracellular space] ⇌ Oxaloacetate [periplasm]

335. Oxaloacetate transport in via proton symport reversible, periplasmatic
   H+ [periplasm] + Oxaloacetate [periplasm] ⇌ H+ [cytosol] + Oxaloacetate [cytosol]

336. octadecanoate (n-C18:0) diffusion extracellular to periplasm
   octadecanoate (n-C18:0) [extracellular space] ⇌ octadecanoate (n-C18:0) [periplasm]

337. Octadecanoate transport via proton symport, periplasmatic
   H+ [periplasm] + octadecanoate (n-C18:0) [periplasm] → H+ [cytosol] + octadecanoate (n-C18:0) [cytosol]

338. Oxalate secretion by diffusion, periplasmatic
   oxalate(2-) [cytosol] → oxalate(2-) [periplasm]

339. oxalate(2-) diffusion extracellular to periplasm
   oxalate(2-) [extracellular space] ⇌ oxalate(2-) [periplasm]

340. Lead diffusion extracellular to periplasm
   Lead [extracellular space] ⇌ Lead [periplasm]

341. Lead (Pb+2) ABC transporter, periplasmatic
   ATP [cytosol] + H2O [cytosol] + Lead [cytosol] → ADP [cytosol] + H+ [cytosol] + Lead [periplasm] + phosphate [cytosol]

342. p-Cresol diffusion extracellular to periplasm
   p-Cresol [extracellular space] ⇌ p-Cresol [periplasm]

343. p-cresol transport via proton symport, periplasmatic
   H+ [periplasm] + p-Cresol [periplasm] ⇌ H+ [cytosol] + p-Cresol [cytosol]

344. Protoheme diffusion extracellular to periplasm
   Protoheme [extracellular space] ⇌ Protoheme [periplasm]

345. Heme transport via ABC system, periplasmatic
   ATP [cytosol] + H2O [cytosol] + Protoheme [periplasm] → ADP [cytosol] + H+ [cytosol] + Protoheme [cytosol] + phosphate [cytosol]

346. L-phenylalanine diffusion extracellular to periplasm
   L-phenylalanine [extracellular space] ⇌ L-phenylalanine [periplasm]

347. L-phenylalanine transport via proton symport, periplasmatic
   H+ [periplasm] + L-phenylalanine [periplasm] → H+ [cytosol] + L-phenylalanine [cytosol]

348. Transport of L-Phenylalanine  via Diffusion, periplasmatic
   L-phenylalanine [periplasm] ⇌ L-phenylalanine [cytosol]

349. Pimelate diffusion extracellular to periplasm
   Pimelate [extracellular space] ⇌ Pimelate [periplasm]

350. pimelate transport via diffusion, reversible, periplasmatic
   Pimelate [periplasm] ⇌ Pimelate [cytosol]

351. phosphate transport via ABC system, periplasmatic
   ATP [cytosol] + H2O [cytosol] + phosphate [periplasm] → ADP [cytosol] + H+ [cytosol] + 2 phosphate [cytosol]

352. PIt6b irreversible, periplasmatic
   H+ [periplasm] + phosphate [periplasm] → H+ [cytosol] + phosphate [cytosol]

353. PIt7ir, periplasmatic
   3 Sodium [periplasm] + phosphate [periplasm] → 3 Sodium [cytosol] + phosphate [cytosol]

354. hydrogenphosphate diffusion extracellular to periplasm
   phosphate [extracellular space] ⇌ phosphate [periplasm]

355. (R)-Pantothenate diffusion extracellular to periplasm
   (R)-Pantothenate [extracellular space] ⇌ (R)-Pantothenate [periplasm]

356. Pantothenate sodium symporter, periplasmatic
   Sodium [periplasm] + (R)-Pantothenate [periplasm] → Sodium [cytosol] + (R)-Pantothenate [cytosol]

357. Propionate transport via proton symport reversible, periplasmatic
   H+ [cytosol] + Propionate [cytosol] ⇌ H+ [periplasm] + Propionate [periplasm]

358. propionate diffusion extracellular to periplasm
   Propionate [extracellular space] ⇌ Propionate [periplasm]

359. Diphosphate exporter, periplasmatic
   Diphosphate [cytosol] → Diphosphate [periplasm]

360. Diphosphate diffusion extracellular to periplasm
   Diphosphate [extracellular space] ⇌ Diphosphate [periplasm]

361. Phenylpropanoate diffusion extracellular to periplasm
   Phenylpropanoate [extracellular space] ⇌ Phenylpropanoate [periplasm]

362. 3-phenylpropionate transport via proton symport, reversible, periplasmatic
   H+ [periplasm] + Phenylpropanoate [periplasm] ⇌ H+ [cytosol] + Phenylpropanoate [cytosol]

363. L-proline diffusion extracellular to periplasm
   L-proline [extracellular space] ⇌ L-proline [periplasm]

364. Transport of Proline via Pat4, periplasmatic
   L-proline [periplasm] ⇌ L-proline [cytosol]

365. L-proline transport via ABC system, periplasmatic
   ATP [cytosol] + H2O [cytosol] + L-proline [periplasm] → ADP [cytosol] + H+ [cytosol] + phosphate [cytosol] + L-proline [cytosol]

366. L proline transport in via proton symport, periplasmatic
   H+ [periplasm] + L-proline [periplasm] → H+ [cytosol] + L-proline [cytosol]

367. Na+/Proline-L Symporter, periplasmatic
   Sodium [periplasm] + L-proline [periplasm] → Sodium [cytosol] + L-proline [cytosol]

368. Putrescine diffusion extracellular to periplasm
   Putrescine [extracellular space] ⇌ Putrescine [periplasm]

369. Putrescine-ABC transport, periplasmatic, EC 3.6.3.31
   ATP [cytosol] + H2O [cytosol] + Putrescine [periplasm] → ADP [cytosol] + H+ [cytosol] + phosphate [cytosol] + Putrescine [cytosol]

370. putrescine transport in via proton symport, periplasmatic
   H+ [periplasm] + Putrescine [periplasm] → H+ [cytosol] + Putrescine [cytosol]

371. pyruvate diffusion extracellular to periplasm
   Pyruvate [extracellular space] ⇌ Pyruvate [periplasm]

372. D-ribose diffusion extracellular to periplasm
   D-ribose [extracellular space] ⇌ D-ribose [periplasm]

373. D-ribose transport via ABC system, periplasmatic, EC 3.6.3.17
   ATP [cytosol] + H2O [cytosol] + D-ribose [periplasm] → ADP [cytosol] + H+ [cytosol] + phosphate [cytosol] + D-ribose [cytosol]

374. D-ribose transport out via ABC system, periplasmatic
   ATP [cytosol] + H2O [cytosol] + D-ribose [cytosol] → ADP [cytosol] + H+ [cytosol] + phosphate [cytosol] + D-ribose [periplasm]

375. L-Rhamnose diffusion extracellular to periplasm
   L-Rhamnose [extracellular space] ⇌ L-Rhamnose [periplasm]

376. L-rhamnose transport via proton symport, periplasmatic
   H+ [periplasm] + L-Rhamnose [periplasm] ⇌ H+ [cytosol] + L-Rhamnose [cytosol]

377. Salicin diffusion extracellular to periplasm
   Salicin [extracellular space] ⇌ Salicin [periplasm]

378. salicin transport via PEP:Pyr PTS, periplasmatic
   Phosphoenolpyruvate [cytosol] + Salicin [periplasm] → Pyruvate [cytosol] + Salicin 6-phosphate [cytosol]

379. D-glucitol diffusion extracellular to periplasm
   D-glucitol [extracellular space] ⇌ D-glucitol [periplasm]

380. D sorbitol transport via PEPPyr PTS, periplasmatic
   Phosphoenolpyruvate [cytosol] + D-glucitol [periplasm] → Pyruvate [cytosol] + D-Sorbitol 6-phosphate [cytosol]

381. D sorbitol transport in via proton symport, periplasmatic
   H+ [periplasm] + D-glucitol [periplasm] ⇌ H+ [cytosol] + D-glucitol [cytosol]

382. selenite diffusion extracellular to periplasm
   selenite [extracellular space] ⇌ selenite [periplasm]

383. selenate diffusion extracellular to periplasm
   selenate [extracellular space] ⇌ selenate [periplasm]

384. D-serine diffusion extracellular to periplasm
   D-serine [extracellular space] ⇌ D-serine [periplasm]

385. d_Serine transport via proton symport, periplasmatic
   H+ [periplasm] + D-serine [periplasm] ⇌ H+ [cytosol] + D-serine [cytosol]

386. L-serine diffusion extracellular to periplasm
   L-serine [extracellular space] ⇌ L-serine [periplasm]

387. Major Facilitator (Mfs) Tcdb:2.A.18.8.1, periplasmatic
   H+ [periplasm] + L-serine [periplasm] → H+ [cytosol] + L-serine [cytosol]

388. Major Facilitator (Mfs) Tcdb:2.A.1.44.1, periplasmatic
   L-serine [periplasm] ⇌ L-serine [cytosol]

389. Siroheme diffusion extracellular to periplasm
   Siroheme [extracellular space] ⇌ Siroheme [periplasm]

390. Siroheme transport via ABC system, periplasmatic
   ATP [cytosol] + H2O [cytosol] + Siroheme [periplasm] → ADP [cytosol] + H+ [cytosol] + phosphate [cytosol] + Siroheme [cytosol]

391. sulfate diffusion extracellular to periplasm
   sulfate [extracellular space] ⇌ sulfate [periplasm]

392. sulfate transport via ABC system, periplasmatic, EC 3.6.3.25
   ATP [cytosol] + H2O [cytosol] + sulfate [periplasm] → ADP [cytosol] + H+ [cytosol] + phosphate [cytosol] + sulfate [cytosol]

393. Spermidine diffusion extracellular to periplasm
   Spermidine [extracellular space] ⇌ Spermidine [periplasm]

394. spermidine transport via ABC system, periplasmatic, EC 3.6.3.31
   ATP [cytosol] + H2O [cytosol] + Spermidine [periplasm] → ADP [cytosol] + H+ [cytosol] + phosphate [cytosol] + Spermidine [cytosol]

395. Sucrose diffusion extracellular to periplasm
   Sucrose [extracellular space] ⇌ Sucrose [periplasm]

396. sucrose transport via PEP:Pyr PTS, periplasmatic
   Phosphoenolpyruvate [cytosol] + Sucrose [periplasm] → Pyruvate [cytosol] + Sucrose 6-phosphate [cytosol]

397. Taurine diffusion extracellular to periplasm
   Taurine [extracellular space] ⇌ Taurine [periplasm]

398. Taurocholate diffusion extracellular to periplasm
   taurocholate [extracellular space] ⇌ taurocholate [periplasm]

399. taurochenodeoxycholate diffusion extracellular to periplasm
   taurochenodeoxycholate [extracellular space] ⇌ taurochenodeoxycholate [periplasm]

400. Taurodeoxycholic acid diffusion extracellular to periplasm
   Taurodeoxycholic acid [extracellular space] ⇌ Taurodeoxycholic acid [periplasm]

401. Thiamin diffusion extracellular to periplasm
   Thiamin [extracellular space] ⇌ Thiamin [periplasm]

402. thiamine transport via ABC system, periplasmatic
   ATP [cytosol] + H2O [cytosol] + Thiamin [periplasm] → ADP [cytosol] + H+ [cytosol] + phosphate [cytosol] + Thiamin [cytosol]

403. L-threonine diffusion extracellular to periplasm
   L-threonine [extracellular space] ⇌ L-threonine [periplasm]

404. L-threonine reversible transport via proton symport, periplasmatic
   H+ [periplasm] + L-threonine [periplasm] ⇌ H+ [cytosol] + L-threonine [cytosol]

405. Thymidine diffusion extracellular to periplasm
   Thymidine [extracellular space] ⇌ Thymidine [periplasm]

406. Thymidine Transport in via Proton Symport Reversible, periplasmatic
   H+ [periplasm] + Thymidine [periplasm] ⇌ H+ [cytosol] + Thymidine [cytosol]

407. Trimethylamine N-oxide diffusion extracellular to periplasm
   Trimethylamine N-oxide [extracellular space] ⇌ Trimethylamine N-oxide [periplasm]

408. trimethylamine diffusion extracellular to periplasm
   trimethylamine [extracellular space] ⇌ trimethylamine [periplasm]

409. Trehalose diffusion extracellular to periplasm
   Trehalose [extracellular space] ⇌ Trehalose [periplasm]

410. trehalose transport via PEP:Pyr PTS, periplasmatic, EC 2.7.1.69
   Phosphoenolpyruvate [cytosol] + Trehalose [periplasm] → Pyruvate [cytosol] + alpha,alpha-Trehalose 6-phosphate [cytosol]

411. L-tryptophan diffusion extracellular to periplasm
   L-tryptophan [extracellular space] ⇌ L-tryptophan [periplasm]

412. L-tryptophan reversible transport via proton symport, periplasmatic
   H+ [periplasm] + L-tryptophan [periplasm] ⇌ H+ [cytosol] + L-tryptophan [cytosol]

413. thiosulfate(2-) diffusion extracellular to periplasm
   thiosulfate(2-) [extracellular space] ⇌ thiosulfate(2-) [periplasm]

414. thiosulfate transport via ABC system, periplasmatic, EC 3.6.3.25
   ATP [cytosol] + H2O [cytosol] + thiosulfate(2-) [periplasm] → ADP [cytosol] + H+ [cytosol] + phosphate [cytosol] + thiosulfate(2-) [cytosol]

415. tetradecanoate (n-C14:0) diffusion extracellular to periplasm
   tetradecanoate (n-C14:0) [extracellular space] ⇌ tetradecanoate (n-C14:0) [periplasm]

416. Tetradecanoate transport via proton symport, periplasmatic
   H+ [periplasm] + tetradecanoate (n-C14:0) [periplasm] → H+ [cytosol] + tetradecanoate (n-C14:0) [cytosol]

417. L-tyrosine diffusion extracellular to periplasm
   L-tyrosine [extracellular space] ⇌ L-tyrosine [periplasm]

418. L-tyrosine reversible transport via proton symport, periplasmatic
   H+ [periplasm] + L-tyrosine [periplasm] ⇌ H+ [cytosol] + L-tyrosine [cytosol]

419. uracil diffusion extracellular to periplasm
   uracil [extracellular space] ⇌ uracil [periplasm]

420. uracil transport in via proton symport, periplasmatic
   H+ [periplasm] + uracil [periplasm] → H+ [cytosol] + uracil [cytosol]

421. Uridine diffusion extracellular to periplasm
   Uridine [extracellular space] ⇌ Uridine [periplasm]

422. Uridine Transport in via Proton Symport Reversible, periplasmatic
   H+ [periplasm] + Uridine [periplasm] ⇌ H+ [cytosol] + Uridine [cytosol]

423. L-valine diffusion extracellular to periplasm
   L-valine [extracellular space] ⇌ L-valine [periplasm]

424. L-valine transport via ABC system, periplasmatic
   ATP [cytosol] + H2O [cytosol] + L-valine [periplasm] → ADP [cytosol] + H+ [cytosol] + phosphate [cytosol] + L-valine [cytosol]

425. L-valine reversible transport via proton symport, periplasmatic
   H+ [periplasm] + L-valine [periplasm] ⇌ H+ [cytosol] + L-valine [cytosol]

426. Xanthine diffusion extracellular to periplasm
   Xanthine [extracellular space] ⇌ Xanthine [periplasm]

427. xanthine transport in via proton symport, periplasmatic
   H+ [periplasm] + Xanthine [periplasm] → H+ [cytosol] + Xanthine [cytosol]

428. xanthosine diffusion extracellular to periplasm
   xanthosine [extracellular space] ⇌ xanthosine [periplasm]

429. Xanthosine transport via proton symport (periplasm), periplasmatic
   H+ [periplasm] + xanthosine [periplasm] ⇌ H+ [cytosol] + xanthosine [cytosol]

430. aldehydo-D-xylose diffusion extracellular to periplasm
   aldehydo-D-xylose [extracellular space] ⇌ aldehydo-D-xylose [periplasm]

431. D-xylose transport via ABC system, periplasmatic
   ATP [cytosol] + H2O [cytosol] + aldehydo-D-xylose [periplasm] → ADP [cytosol] + H+ [cytosol] + phosphate [cytosol] + aldehydo-D-xylose [cytosol]

432. D-Xylose Reversible Transport, periplasmatic
   aldehydo-D-xylose [periplasm] ⇌ aldehydo-D-xylose [cytosol]

433. Zinc diffusion extracellular to periplasm
   Zinc [extracellular space] ⇌ Zinc [periplasm]

434. zinc transport via ABC system, periplasmatic, EC 3.6.3.5
   ATP [cytosol] + H2O [cytosol] + Zinc [periplasm] → ADP [cytosol] + H+ [cytosol] + phosphate [cytosol] + Zinc [cytosol]

Subsystem: Transport, periplasmatic